Marinobacter-adhaerens-HP15-LB (27410/course-materials): Exchange and demand reactions
Organism: Marinobacter adhaerens HP15
153 reactions.

Boundary reactions, extracellular space, both ways: D-Glucose; H2O; H+; L-Leucine; L-Alanine; Chloride; Phosphate; Ammonium; Glycine; L-Serine; L-Threonine; L-Arginine; Fe3+; L-Lysine; L-Aspartate; Arsenite; Potassium; L-Proline; Calcium; Magnesium; Mn2+; Co2+; Zinc; Cu2+; O2; L-Glutamate; Fe2+; Hydrogen sulfide; Protoheme; L-Histidine; Hypoxanthine; L-Isoleucine; L-Methionine; Molybdate; Sulfate; L-Valine; Thiamin; Uracil.
Boundary reactions, extracellular space, leaves the system: Bicarbonate; 2-Phosphoglycolate; 3-Methylbutanoic acid; 4-Hydroxy-benzyl alcohol; L-Arabinose; Acetaldehyde; N-Acetyl-D-glucosamine; Acetate; Choline; R Acetoin; Adenine; Acetamide; L-Glutamine; Cys-Gly; Maltose; Maltotriose; Starch n=1200 repeat units (300 repeat units amylose, 900 repeat units amylopectin, corresponds to potatoe starch); Amylose (n=300 repeat units, alpha-1,4-glc); Ornithine; Arsenate; Cellobiose; Methanol; Butanol; Butanesulfonate; Butyrate (n-C4:0); Benzoate; Choline sulfate; Citrate; Succinate; Formate; Cold adapted KDO(2)-lipid (A); CO2; L-Carnitine; Cytosine; Cu+; Cyanate; Diacetyl; Decanoate (n-C10:0); Dodecanoate (n-C12:0); Dihydroxyacetone; Hexadecanoate (n-C16:0); Hexadecenoate (n-C16:1); Octadecanoate (n-C18:0); Octadecenoate (n-C18:1); Tetradecanoate (n-C14:0); Ethanesulfonate; Ethanol; H2; Fe(III)dicitrate; Enterochelin; Fe-enterobactin; Formamide; D-Fructose; D-Glucosamine; Reduced glutathione; D-Gluconate; D-Glucuronate; Glycerol 3-phosphate; D-Glyceraldehyde; Glycine betaine; Glycogen (n=1500 repeat units) (glc alpha 1,4/6 glc); Glycerol; Oxidized glutathione; Hydrogen peroxide; Guanine; 4-Hydroxyphenylacetate; Taurine; Myo-Inositol; Isethionic acid; Isethionate; KDO(2)-lipid IV(A); KDO(2)-lipid (A); D-Malate; Maltohexaose; Maltopentaose; Maltotetraose; D-Mannose; L Methionine S oxide; L methionine R oxide; Undecaprenyl diphosphate; Methanesulfonate; M-Xylene; Nitrite; Nitrate; Nitric oxide; Octanoate (n-C8:0); Phenylacetic acid; Propionate (n-C3:0); L-Prolinylglycine; Putrescine; P-methyltoluene; Pyruvate; Spermidine; Salmochelin-S4-Fe-III; Salmochelin-S4; Sulfite; Sulfur; Sucrose; Sulfoacetate; L-tartrate; Trimethylamine; Trimethylamine N-oxide; Toluene; Trehalose; Thiosulfate; Tetradecenoate (n-C14:1); Undecaprenyl phosphate; Xanthosine.
Boundary reactions, cytosol, leaves the system: 2-Octaprenyl-6-hydroxyphenol; P-Cresol; 5'-deoxyribose; Bis-molybdopterin guanine dinucleotide; Heme O; Lipoate (protein bound); Siroheme.